One subsystem of Lactobacillus reuteri MM2-3 (Tjmoutinho/Lactobacillus), a genome-scale metabolic model of Limosilactobacillus reuteri MM2-3: 7 reactions and 4 genes.
The model file names no subsystems; reactions are grouped by the subsystem or pathway that their identifiers have in BiGG, VMH, KEGG or MetaCyc, so a group may be only a fragment of its pathway.

reaction | equation | compartment | EC | gene rule | PMID
N6-Acetyl-LL-2,6-diaminoheptanedioate amidohydrolase | H2O + N-acetyl-LL-2,6-diaminopimelate <-> Acetate + LL-2,6-Diaminopimelate | cytosol | 3.5.1.47 | 585517_._3_._peg_._1258 | -
LL-2,6-Diaminoheptanedioate 2-epimerase | LL-2,6-Diaminopimelate <-> meso-2,6-Diaminopimelate | cytosol | 5.1.1.7 | 585517_._3_._peg_._1254 | -
meso-2,6-diaminoheptanedioate carboxy-lyase (L-lysine-forming) | H+ + meso-2,6-Diaminopimelate <-> CO2 + L-Lysine | cytosol | 4.1.1.20 | 585517_._3_._peg_._1256 | -
UDP-N-acetylmuramoyl-L-alanyl-D-glutamate:(L)-meso-2,6-diaminoheptanedioate gamma-ligase (ADP-forming) | ATP + meso-2,6-Diaminopimelate + UDP-N-acetylmuramoyl-L-alanyl-D-glutamate -> ADP + Phosphate + H+ + UDP-N-acetylmuramoyl-L-alanyl-D-gamma-glutamyl-meso-2-6-diaminopimelate | cytosol | 6.3.2.13 | - | -
UDP-N-acetylmuramoyl-L-alanyl-D-glutamyl-meso-2,6-diaminoheptanedioate:D-alanyl-D-alanine ligase(ADP-forming) | ATP + Ala-Ala + UDP-N-acetylmuramoyl-L-alanyl-D-gamma-glutamyl-meso-2-6-diaminopimelate -> ADP + Phosphate + H+ + UDP-N-acetylmuramoyl-L-alanyl-D-glutamyl-6-carboxy-L-lysyl-D-alanyl- D-alanine | cytosol | 6.3.2.10, 6.3.2.15 | - | -
rxn03012 | L-2-Amino-6-oxopimelate -> H2O + H+ + tetrahydrodipicolinate | cytosol | 3.5.99.- | - | -
Acetyl-CoA:L-2,3,4,5-tetrahydrodipicolinate N2-acetyltransferase | H2O + Acetyl-CoA + tetrahydrodipicolinate <-> CoA + L-2-Acetamido-6-oxopimelate | cytosol | 2.3.1.89 | 585517_._3_._peg_._1257 | -

Genes: 585517_._3_._peg_._1257, 585517_._3_._peg_._1254, 585517_._3_._peg_._1258, 585517_._3_._peg_._1256

Subsystem: Lysine biosynthesis